Mergem of iYO844 translated to bigg (mergem v1.1.0) (felipeg210303/B.-subtilis-FBA): Transport, Mitochondrial
Organism: Bacillus subtilis subsp. subtilis str. 168
7 reactions and 2 genes.
The model file names no subsystems; reactions are grouped by the subsystem or pathway that their identifiers have in BiGG, VMH, KEGG or MetaCyc, so a group may be only a fragment of its pathway.

1. L phenylalanine reversible transport via proton symport (R_PHEt2m)
   H+ [extracellular space] + L-Phenylalanine [extracellular space] ⇌ H+ [cytosol] + L-Phenylalanine [cytosol]
   Rhea 28926, 28923; MetaNetX MNXR102635

2. L histidine reversible transport via proton symport (R_HISt2m)
   H+ [extracellular space] + L-Histidine [extracellular space] → H+ [cytosol] + L-Histidine [cytosol]
   Genes: hutM [BSU39390] or ybgF [BSU02400]
   Rhea 37049, 37050; MetaNetX MNXR100645

Boundary reactions, extracellular space, leaves the system: Fe2+; Glycine; Glycerol 3-phosphate; Oxidized glutathione; L-Isoleucine.

Genes: hutM, ybgF